Putative Transporters in an organism or community that the file does not name
Subsystem of iJR904_aer_gmm_omni (jarlemag/Metabolic-network-analysis), a genome-scale metabolic model of an organism or community that the file does not name. It holds 7 reactions.
The model file names no subsystems; reactions are grouped by the subsystem or pathway that their identifiers have in BiGG, VMH, KEGG or MetaCyc, so a group may be only a fragment of its pathway.

1. Cyanate transport via proton symport (CYNTt2)
   Cyanate [extracellular space] + H+ [extracellular space] => Cyanate [cytosol] + H+ [cytosol]

2. D-galactarte transport via proton symport, reversible (GALCTt2r)
   galct-D(e) [extracellular space] + H+ [extracellular space] <=> galct-D(c) [cytosol] + H+ [cytosol]

3. D-glucarate transport via proton symport, reversible (GLCRt2r)
   D-Glucarate [extracellular space] + H+ [extracellular space] <=> D-Glucarate [cytosol] + H+ [cytosol]

4. 4-aminobutyrate/glutamate antiport (GLUABUTt7)
   4-Aminobutanoate [cytosol] + glu-L(e) [extracellular space] <=> glu-L(c) [cytosol] + 4-Aminobutanoate [extracellular space]

5. 3-hydroxycinnamic acid transport via proton symport, reversible (HCINNMt2r)
   3-hydroxycinnamic acid [extracellular space] + H+ [extracellular space] <=> 3-hydroxycinnamic acid [cytosol] + H+ [cytosol]

6. 3-(3-hydroxyphenyl)propionate transport via proton symport, reversible (HPPPNt2r)
   3-(3-hydroxy-phenyl)propionate [extracellular space] + H+ [extracellular space] <=> 3-(3-hydroxy-phenyl)propionate [cytosol] + H+ [cytosol]

7. 3-phenylpropionate transport via proton symport, reversible (PPPNt2r)
   H+ [extracellular space] + Phenylpropanoate [extracellular space] <=> H+ [cytosol] + Phenylpropanoate [cytosol]